Cardiolipin Biosynthesis CL(i-12:0/13:0/19:0/21:0) (SMP0669597)

Organism: Rattus norvegicus
Category: Metabolite Pathway / Metabolic
Propagated by homology from SMP0228000

Description
Cardiolipin (CL) is an important component of the inner mitochondrial membrane where it constitutes about 20% of the total lipid composition. It is essential for the optimal function of numerous enzymes that are involved in mitochondrial energy metabolism (Wikipedia). Cardiolipin biosynthesis occurs mainly in the mitochondria, but there also exists an alternative synthesis route for CDP-diacylglycerol that takes place in the endoplasmic reticulum. This second route may supplement this pathway. All membrane-localized enzymes are coloured dark green in the image. First, dihydroxyacetone phosphate (or glycerone phosphate) from glycolysis is used by the cytosolic enzyme glycerol-3-phosphate dehydrogenase [NAD(+)] to synthesize sn-glycerol 3-phosphate. Second, the mitochondrial outer membrane enzyme glycerol-3-phosphate acyltransferase esterifies an acyl-group to the sn-1 position of sn-glycerol 3-phosphate to form 1-acyl-sn-glycerol 3-phosphate (lysophosphatidic acid or LPA). Third, the enzyme 1-acyl-sn-glycerol-3-phosphate acyltransferase converts LPA into phosphatidic acid (PA or 1,2-diacyl-sn-glycerol 3-phosphate) by esterifying an acyl-group to the sn-2 position of the glycerol backbone. PA is then transferred to the inner mitochondrial membrane to continue cardiolipin synthesis. Fourth, magnesium-dependent phosphatidate cytidylyltransferase catalyzes the conversion of PA into CDP-diacylglycerol. Fifth, CDP-diacylglycerol--glycerol-3-phosphate 3-phosphatidyltransferase synthesizes phosphatidylglycerophosphate (PGP). Sixth, phosphatidylglycerophosphatase and protein-tyrosine phosphatase dephosphorylates PGP to form phosphatidylglycerol (PG). Last, cardiolipin synthase catalyzes the synthesis of cardiolipin by transferring a phosphatidyl group from a second CDP-diacylglycerol to PG. It requires a divalent metal cation cofactor.

References
PMID 15057822, PMID 22673903, PMID 15489334, PMID 15632090